One subsystem of Prevotella_stercorea_DSM_18206 (opencobra/cobratoolbox), a genome-scale metabolic model of Leyella stercorea DSM 18206: 4 reactions and 3 genes.

1. Adenine Phosphoribosyltransferase, EC 2.4.2.7, 2.4.2.8
   Adenine + 5-Phospho-alpha-D-ribose 1-diphosphate => AMP + Diphosphate  (cytosol)
   Genes: g.23116.CDS.326

2. Guanine Phosphoribosyltransferase, EC 2.4.2.22, 2.4.2.7, 2.4.2.8
   Guanine + 5-Phospho-alpha-D-ribose 1-diphosphate => GMP + Diphosphate  (cytosol)
   Genes: g.23116.CDS.969

3. Hypoxanthine Phosphoribosyltransferase (Hypoxanthine), EC 2.4.2.8
   Hypoxanthine + 5-Phospho-alpha-D-ribose 1-diphosphate => IMP + Diphosphate  (cytosol)
   Genes: g.23116.CDS.969

4. uracil phosphoribosyltransferase, EC 2.4.2.9
   5-Phospho-alpha-D-ribose 1-diphosphate + uracil => Diphosphate + UMP  (cytosol)
   Genes: g.23116.CDS.1152 and unknown gene

Subsystem: Nucleotide salvage pathway